One subsystem of model_Bpertussis_diamond_auto (BioSystemsUM/merlinv4_paper), a genome-scale metabolic model of an organism or community that the file does not name: 3 reactions and 2 genes.

1. ATP + 3-[(3aS,4S,7aS)-7a-Methyl-1,5-dioxo-octahydro-1H-inden-4-yl]propanoate + CoA <=> AMP + Diphosphate + 3-[(3aS,4S,7aS)-7a-Methyl-1,5-dioxo-octahydro-1H-inden-4-yl]propanoyl-CoA, EC 6.2.1.41
   ATP + 3-[(3aS,4S,7aS)-7a-Methyl-1,5-dioxo-octahydro-1H-inden-4-yl]propanoate + CoA <-> Diphosphate + 3-[(3aS,4S,7aS)-7a-Methyl-1,5-dioxo-octahydro-1H-inden-4-yl]propanoyl-CoA + AMP  (inside)
   Genes: BP3246

2. 9alpha-Hydroxyandrosta-1,4-diene-3,17-dione <=> 3-Hydroxy-9,10-secoandrosta-1,3,5(10)-triene-9,17-dione
   9alpha-Hydroxyandrosta-1,4-diene-3,17-dione <-> 3-Hydroxy-9,10-secoandrosta-1,3,5(10)-triene-9,17-dione  (inside)

3. Testosterone + NAD+ <=> Androstenedione + NADH + H+, EC 1.1.1.51, 1.1.1.239
   Testosterone + NAD+ <-> H+ + Androstenedione + NADH  (inside)
   Genes: BP2770

Genes: BP3246, BP2770

Subsystem: Steroid degradation